SRR9275304.asm1 (Gibbons-Lab/2021_microbiome_course_data): Transport, Outer Membrane Porin
Organism: an organism or community that the file does not name
78 reactions and 1 gene.
The model file names no subsystems; reactions are grouped by the subsystem or pathway that their identifiers have in BiGG, VMH, KEGG or MetaCyc, so a group may be only a fragment of its pathway.

- 4-Aminobutanoate [extracellular space] <-> 4-Aminobutanoate [periplasm]. 4-aminobutyrate transport via diffusion (extracellular to periplasm), no gene assigned. Rhea 35035, 35036; MetaNetX MNXR94993.
- N-Acetyl-D-glucosamine [extracellular space] <-> N-Acetyl-D-glucosamine [periplasm]. N-Acetyl-D-glucosamine transport via diffusion (extracellular to periplasm), no gene assigned. MetaNetX MNXR95252.
- Adenine [extracellular space] <-> Adenine [periplasm]. Adenine transport via diffusion (extracellular to periplasm), no gene assigned. MetaNetX MNXR95445.
- 2-Aminoethylphosphonate [extracellular space] <-> 2-Aminoethylphosphonate [periplasm]. AEP transport via diffusion extracellular to periplasm, no gene assigned. MetaNetX MNXR95499.
- 2-Oxoglutarate [extracellular space] <-> 2-Oxoglutarate [periplasm]. Alpha-ketoglutarate transport via diffusion (extracellular to periplasm), no gene assigned. MetaNetX MNXR95663.
- N-Acetyl-D-glucosamine(anhydrous)N-Acetylmuramic acid [extracellular space] <-> N-Acetyl-D-glucosamine(anhydrous)N-Acetylmuramic acid [periplasm]. GlcNAc-anhMurNAc transport via diffusion (extracellular to periplasm), no gene assigned. MetaNetX MNXR95839.
- Arbutin [extracellular space] -> Arbutin [periplasm]. Arbutin transport via diffusion (extracellular to periplasm), no gene assigned. Rhea 35023, 35024; MetaNetX MNXR95933.
- L-Arabinose [extracellular space] <-> L-Arabinose [periplasm]. L-arabinose transport via diffusion (extracellular to periplasm), no gene assigned. MetaNetX MNXR95913.
- L-Arginine [extracellular space] <-> L-Arginine [periplasm]. L-arginine transport via diffusion (extracellular to periplasm), no gene assigned. Rhea 32143, 32144; MetaNetX MNXR95951.
- L-Asparagine [extracellular space] <-> L-Asparagine [periplasm]. L-asparagine transport via diffusion (extracellular to periplasm), no gene assigned. MetaNetX MNXR96069.
- Arsenite [extracellular space] <-> Arsenite [periplasm]. Arsenite transport via diffusion (extracellular to periplasm), no gene assigned. MetaNetX MNXR96073.
- L-Aspartate [extracellular space] <-> L-Aspartate [periplasm]. L-aspartate transport via diffusion (extracellular to periplasm), no gene assigned. MetaNetX MNXR96107.
- Beta-Alanine [extracellular space] <-> Beta-Alanine [periplasm]. Beta-alanine transport via diffusion (extracellular to periplasm), no gene assigned. MetaNetX MNXR95682.
- Calcium [extracellular space] <-> Calcium [periplasm]. Calcium (Ca+2) transport via diffusion (extracellular to periplasm) (EC 3.6.3.8), no gene assigned. Rhea 29671, 29672; MetaNetX MNXR96436.
- Cadmium [extracellular space] <-> Cadmium [periplasm]. Cadmium (Cd+2) transport via diffusion (extracellular to periplasm), no gene assigned. Rhea 28707, 28708; MetaNetX MNXR96499.
- N,N'-diacetylchitobiose [extracellular space] <-> N,N'-diacetylchitobiose [periplasm]. Chitobiose transport via diffusion (extracellular to periplasm), no gene assigned. MetaNetX MNXR138171.
- Citrate [extracellular space] <-> Citrate [periplasm]. Citrate transport via diffusion (extracellular to periplasm), no gene assigned. Rhea 33183, 33184; MetaNetX MNXR96756.
- Cellobiose [extracellular space] <-> Cellobiose [periplasm]. Cellobiose transport transport via diffusion extracellular to periplasm, no gene assigned. MetaNetX MNXR96760.
- Chloride [extracellular space] <-> Chloride [periplasm]. Chloride (Cl-1) transport via diffusion (extracellular to periplasm), no gene assigned. Rhea 29823, 29824; MetaNetX MNXR96797.
- Chloramphenicol [extracellular space] <-> Chloramphenicol [periplasm]. Chloramphenicol transport via diffusion (extracellular to periplasm), no gene assigned. Rhea 35287, 35288; MetaNetX MNXR96808.
- CO2 [extracellular space] <-> CO2 [periplasm]. CO2 transport via diffusion (extracellular to periplasm), spontaneous (no gene). MetaNetX MNXR96810.
- L-Carnitine [extracellular space] <-> L-Carnitine [periplasm]. L-carnitine transport via diffusion (extracellular to periplasm), no gene assigned. Rhea 34959, 34960; MetaNetX MNXR96906.
- 1,5-Diaminopentane [extracellular space] <-> 1,5-Diaminopentane [periplasm]. 1,5-Diaminopentane transport via diffusion (extracellular to periplasm), no gene assigned. MetaNetX MNXR97147.
- Decanoate (n-C10:0) [extracellular space] <-> Decanoate (n-C10:0) [periplasm]. Decanoate transport via diffusion (extracellular to periplasm), no gene assigned. MetaNetX MNXR97181.
- D-Serine [extracellular space] <-> D-Serine [periplasm]. D-serine transport via diffusion (extracellular to periplasm), no gene assigned. Rhea 29455, 29456; MetaNetX MNXR97799.
- Ethanolamine [extracellular space] <-> Ethanolamine [periplasm]. Ethanolamine transport via diffusion (extracellular), no gene assigned. Rhea 32747, 32748; MetaNetX MNXR97974.
- Fe2+ [extracellular space] <-> Fe2+ [periplasm]. Iron (II) transport via diffusion (extracellular to periplasm), no gene assigned. Rhea 28486, 28487; MetaNetX MNXR99505.
- Iron (Fe3+) [extracellular space] <-> Iron (Fe3+) [periplasm]. Iron (III) transport via diffusion (extracellular to periplasm), no gene assigned. Rhea 34971, 34972; MetaNetX MNXR99522.
- Sn-Glycero-3-phosphocholine [extracellular space] <-> Sn-Glycero-3-phosphocholine [periplasm]. Glycero-3-phosphocholine transport via diffusion (extracellular to periplasm), no gene assigned. Rhea 32911, 32912; MetaNetX MNXR99874.
- Sn-Glycero-3-phosphoethanolamine [extracellular space] <-> Sn-Glycero-3-phosphoethanolamine [periplasm]. Glycero-3-phosphoethanolamine transport via diffusion (extracellular to periplasm), no gene assigned. MetaNetX MNXR99884.
- Sn-Glycero-3-phospho-1-inositol [extracellular space] <-> Sn-Glycero-3-phospho-1-inositol [periplasm]. Glycero-3-phospho-1-inositol transport via diffusion (extracellular to periplasm), no gene assigned. Rhea 32915, 32916; MetaNetX MNXR99888.
- Glycerophosphoserine [extracellular space] <-> Glycerophosphoserine [periplasm]. Glycerophosphserine transport via diffusion (extracellular to periplasm), no gene assigned. MetaNetX MNXR99893.
- D-Galactose [extracellular space] <-> D-Galactose [periplasm]. D-galactose transport via diffusion (extracellular to periplasm), no gene assigned. Rhea 34915, 34916; MetaNetX MNXR100025.
- L-Glutamine [extracellular space] <-> L-Glutamine [periplasm]. L-glutamine transport via diffusion (extracellular to periplasm), no gene assigned. MetaNetX MNXR100259.
- Glycine betaine [extracellular space] <-> Glycine betaine [periplasm]. Glycine betaine transport via diffusion (extracellular to periplasm), no gene assigned. Rhea 28943, 28944; MetaNetX MNXR100317.
- H2O [extracellular space] <-> H2O [periplasm]. H2O transport via diffusion (extracellular to periplasm), spontaneous (no gene). Rhea 29667, 29668; MetaNetX MNXR98641.
- L-Histidine [extracellular space] <-> L-Histidine [periplasm]. L-histidine transport via diffusion (extracellular to periplasm), no gene assigned. MetaNetX MNXR100649.
- Hexanoate (n-C6:0) [extracellular space] <-> Hexanoate (n-C6:0) [periplasm]. Hexanoate transport via diffusion (extracellular to periplasm), no gene assigned. MetaNetX MNXR100750.
- Isocitrate [extracellular space] <-> Isocitrate [periplasm]. Citrate transport via diffusion extracellular to periplasm, no gene assigned. MetaNetX MNXR100788.
- L-alanine-L-glutamate [extracellular space] <-> L-alanine-L-glutamate [periplasm]. L-alanyl-L-glutamate transport via diffusion (extracellular to periplasm), no gene assigned. Rhea 35135, 35136; MetaNetX MNXR101005.
- Lactose [extracellular space] <-> Lactose [periplasm]. Lactose transport via diffusion (extracellular to periplasm), no gene assigned. MetaNetX MNXR101027.
- L-Lysine [extracellular space] <-> L-Lysine [periplasm]. L-lysine transport via diffusion (extracellular to periplasm), no gene assigned. MetaNetX MNXR101269.
- D-Mannose [extracellular space] <-> D-Mannose [periplasm]. D-mannose transport via diffusion (extracellular to periplasm), no gene assigned. MetaNetX MNXR101402.
- Methanol [extracellular space] <-> Methanol [periplasm]. Methanol transport via diffusion (extracellular to periplasm), spontaneous (no gene). Rhea 34871, 34872; MetaNetX MNXR101464.
- D-Methionine [extracellular space] <-> D-Methionine [periplasm]. D-methionine transport via diffusion (extracellular to periplasm), no gene assigned. Rhea 34911, 34912; MetaNetX MNXR101473.
- Magnesium [extracellular space] <-> Magnesium [periplasm]. Magnesium (Mg+2) transport via diffusion (extracellular to periplasm), no gene assigned. Rhea 29827, 29828; MetaNetX MNXR101507.
- S-Methyl-L-methionine [extracellular space] <-> S-Methyl-L-methionine [periplasm]. S-methyl-L-methionine transport via diffusion (extracellular to periplasm), no gene assigned. MetaNetX MNXR101659.
- Ammonium [extracellular space] <-> Ammonium [periplasm]. Ammonia transport via diffusion (extracellular to periplasm), spontaneous (no gene). Rhea 28747, 28748; MetaNetX MNXR101950.
- Nickel [extracellular space] <-> Nickel [periplasm]. Nickel transport via diffusion (extracellular to periplasm), no gene assigned. Rhea 29831, 29832; MetaNetX MNXR101958.
- Nitrite [extracellular space] <-> Nitrite [periplasm]. Nitrite transport via diffusion (extracellular to periplasm), no gene assigned. Rhea 28983, 28984; MetaNetX MNXR101912.
- Nitrate [extracellular space] <-> Nitrate [periplasm]. Nitrate transport via diffusion (extracellular to periplasm), no gene assigned. Rhea 34923, 34924; MetaNetX MNXR101992.
- O2 [extracellular space] <-> O2 [periplasm]. Oxygen transport via diffusion (extracellular to periplasm), spontaneous (no gene). MetaNetX MNXR102090.
- Octanoate (n-C8:0) [extracellular space] <-> Octanoate (n-C8:0) [periplasm]. Octanoate transport via diffusion (extracellular to periplasm), no gene assigned. Rhea 29759, 29760; MetaNetX MNXR99126.
- Ornithine [extracellular space] <-> Ornithine [periplasm]. Ornithine transport via diffusion (extracellular to periplasm), no gene assigned. MetaNetX MNXR102223.
- Phenylacetaldehyde [extracellular space] <-> Phenylacetaldehyde [periplasm]. Phenethylacetaldehyde transport via diffusion (extracellular to periplasm), no gene assigned. MetaNetX MNXR102312.
- Phenethylamine [extracellular space] <-> Phenethylamine [periplasm]. Phenethylamine transport via diffusion (extracellular to periplasm), no gene assigned. Rhea 29743, 29744; MetaNetX MNXR102462.
- L-Phenylalanine [extracellular space] <-> L-Phenylalanine [periplasm]. L-phenylalanine transport via diffusion (extracellular to periplasm), no gene assigned. Rhea 27950, 27951; MetaNetX MNXR102637.
- Propionate (n-C3:0) [extracellular space] <-> Propionate (n-C3:0) [periplasm]. Propionate transport via diffusion, no gene assigned. MetaNetX MNXR103094.
- L-Proline [extracellular space] <-> L-Proline [periplasm]. L-proline transport via diffusion (extracellular to periplasm), no gene assigned. MetaNetX MNXR103213.
- Putrescine [extracellular space] <-> Putrescine [periplasm]. Putrescine transport via diffusion (extracellular to periplasm), no gene assigned. MetaNetX MNXR103339.
- Raffinose [extracellular space] <-> Raffinose [periplasm]. Raffinose transport transport via diffusion extracellular to periplasm, no gene assigned. MetaNetX MNXR103418.
- D-Ribose [extracellular space] <-> D-Ribose [periplasm]. Ribose transport via diffusion (extracellular to periplasm), no gene assigned. MetaNetX MNXR104036.
- Selenate [extracellular space] <-> Selenate [periplasm]. Selenate transport via diffusion (extracellular to periplasm), no gene assigned. Rhea 34887, 34888; MetaNetX MNXR104327.
- L-Serine [extracellular space] <-> L-Serine [periplasm]. L-serine transport via diffusion (extracellular to periplasm), no gene assigned. Rhea 35031, 35032; MetaNetX MNXR104354.
- Shikimate [extracellular space] <-> Shikimate [periplasm]. Shikimate transport via diffusion (extracellular to periplasm), no gene assigned. MetaNetX MNXR104394.
- Selenite [extracellular space] <-> Selenite [periplasm]. Selenite transport via diffusion (extracellular to periplasm), no gene assigned. Rhea 34891, 34892; MetaNetX MNXR104325.
- Sulfite [extracellular space] <-> Sulfite [periplasm]. Sulfite transport via diffusion (extracellular to periplasm), no gene assigned. MetaNetX MNXR104460.
- Sulfate [extracellular space] <-> Sulfate [periplasm]. Sulfate transport via diffusion (extracellular to periplasm), no gene assigned. Rhea 34983, 34984; MetaNetX MNXR104469.
- Sucrose [extracellular space] <-> Sucrose [periplasm]. Sucrose transport transport via diffusion (extracellular to periplasm), no gene assigned. MetaNetX MNXR104641.
- Sucrose [periplasm] -> Sucrose [cytosol]. Sucrose transport via permease, encoded by k141_37_208. MetaNetX MNXR104641.
- Tetrathionate [extracellular space] <-> Tetrathionate [periplasm]. Tetrathionate transport via diffusion extracellular to periplasm, no gene assigned. MetaNetX MNXR104796.
- Trehalose [extracellular space] <-> Trehalose [periplasm]. Trehalose transport via diffusion (extracellular to periplasm), no gene assigned. Rhea 17629, 17630; MetaNetX MNXR104933.
- L-Tryptophan [extracellular space] <-> L-Tryptophan [periplasm]. L-tryptophan transport via diffusion (extracellular to periplasm), no gene assigned. MetaNetX MNXR104949.
- L-Tyrosine [extracellular space] <-> L-Tyrosine [periplasm]. L-tyrosine transport via diffusion (extracellular to periplasm), no gene assigned. MetaNetX MNXR105002.
- Urate [extracellular space] <-> Urate [periplasm]. Uric acid transport, no gene assigned.
- Uracil [extracellular space] <-> Uracil [periplasm]. Uracil transport via diffusion (extracellular to periplasm), no gene assigned. Rhea 27318, 27319; MetaNetX MNXR105147.
- Xanthine [extracellular space] <-> Xanthine [periplasm]. Xanthine transport via diffusion (extracellular to periplasm), no gene assigned. MetaNetX MNXR105226.
- D-Xylose [extracellular space] <-> D-Xylose [periplasm]. D-xylose transport via diffusion (extracellular to periplasm), no gene assigned. MetaNetX MNXR105270.